Skeletal Muscle ['T1(81375)'] (ACabbia/tissueModels-distance): Cysteine Metabolism
Organism: an organism or community that the file does not name
17 reactions and 12 genes.
The model file names no subsystems; reactions are grouped by the subsystem or pathway that their identifiers have in BiGG, VMH, KEGG or MetaCyc, so a group may be only a fragment of its pathway.

reaction | equation | compartment | EC | gene rule | PMID
3-sulfino-alanine transaminase (irreversible) | 3-sulfino-L-alanine(1-) + 2-oxoglutarate(2-) + proton → 3-sulfinylpyruvic acid + L-glutamate(1-) | cytoplasm | 2.6.1.1 | HGNC:4432 | -
3-sulfinopyruvate hydrolase (spotaneous reaction) | 3-sulfinylpyruvic acid + water → proton + pyruvate + hydrogensulfite | cytoplasm | 3.13.1 | - | -
3-Mercaptopyruvate:cyanide sulfurtransferase Cysteine metabolism EC:2.8.1.2 | proton + 3-mercaptopyruvate + hydrogensulfite → hydroxidodioxidosulfidosulfate(1-) + pyruvate | cytoplasm | - | HGNC:12388 or HGNC:7223 | -
sulfite oxidase | 2 ferricytochrome c [mitochondrion] + water [cytoplasm] + hydrogensulfite [cytoplasm] → 2 ferrocytochrome c [mitochondrion] + 2 proton [cytoplasm] + sulfate [cytoplasm] | several | 1.8.2.1 | HGNC:11460 | -
cysteine transaminase | 2-oxoglutarate(2-) + L-cysteine ⇌ L-glutamate(1-) + 3-mercaptopyruvate | cytoplasm | 2.6.1.1, 2.6.1.3 | HGNC:4432 | -
L-Cysteate:2-oxoglutarate aminotransferase | L-cysteate(1-) + 2-oxoglutarate(2-) ⇌ 3-sulfonatopyruvate(2-) + L-glutamate(1-) | cytoplasm | 2.6.1.1 | HGNC:4432 | -
L-sulfolactate dehydrogenase (NAD+) | NAD(1-) + (S)-3-sulfonatolactate(2-) ⇌ 3-sulfonatopyruvate(2-) + proton + NADH(2-) | cytoplasm | 1.1.1.310 | HGNC:17836 or HGNC:6970 | -
3-mercaptopyruvate sulfurtransferase | hydrogen cyanide + 3-mercaptopyruvate → proton + pyruvate + thiocyanate | cytoplasm | 2.8.1.2 | HGNC:7223 | -
3-sulfino-alanine transaminase (irreversible), mitochondrial | 3-sulfino-L-alanine(1-) + 2-oxoglutarate(2-) + proton → 3-sulfinylpyruvic acid + L-glutamate(1-) | mitochondrion | 2.6.1.1 | HGNC:4433 | -
3-sulfinopyruvate hydrolase (spotaneous reaction), mitochondrial | 3-sulfinylpyruvic acid + water → proton + pyruvate + hydrogensulfite | mitochondrion | 3.13.1 | - | -
cysteine transaminase (mitochondrial) | 2-oxoglutarate(2-) + L-cysteine ⇌ L-glutamate(1-) + 3-mercaptopyruvate | mitochondrion | 2.6.1.1, 2.6.1.3 | HGNC:4433 | -
L-Cysteate:2-oxoglutarate aminotransferase, mitochondrial | L-cysteate(1-) + 2-oxoglutarate(2-) ⇌ 3-sulfonatopyruvate(2-) + L-glutamate(1-) | mitochondrion | 2.6.1.1 | HGNC:4433 | -
L-sulfolactate dehydrogenase (NAD+), mitochondrial | NAD(1-) + (S)-3-sulfonatolactate(2-) ⇌ 3-sulfonatopyruvate(2-) + proton + NADH(2-) | mitochondrion | 1.1.1.310 | HGNC:6971 | -
adenylyl-sulfate kinase | 5'-adenylyl sulfate(2-) + ATP(4-) → ADP(3-) + proton + 3'-phosphonato-5'-adenylyl sulfate(4-) | cytoplasm | 2.7.1.25 | HGNC:8603 or HGNC:8604 | -
alanyl aminopeptidase (cys-gly) | L-cysteinylglycine + water → L-cysteine + glycine | cytoplasm | 3.4.11.1, 3.4.11.2, 3.4.11.23 | HGNC:500 | -
3,5-bisphosphate nucleotidase | water + adenosine 3',5'-bismonophosphate(4-) → AMP(2-) + hydrogenphosphate | cytoplasm | 3.1.3.7, 3.1.3.97 | HGNC:1096 | -
L-sulfolactate transport (cytosol to extracellular) | (S)-3-sulfonatolactate(2-) [cytoplasm] → (S)-3-sulfonatolactate(2-) [extracellular space] | several | - | - | -

Genes: HGNC:4432, HGNC:4433, HGNC:8603, HGNC:8604, HGNC:500, HGNC:1096, HGNC:7223, HGNC:17836, HGNC:6970, HGNC:6971, HGNC:12388, HGNC:11460